One subsystem of AGORA 1.03 Actinomyces georgiae DSM 6843, a genome-scale metabolic model of Actinomyces georgiae DSM 6843: 70 reactions and 7 genes.

1. acyl-CoA dehydrogenase (octanoyl-CoA), reversed
   proton + Nicotinamide adenine dinucleotide - reduced + trans-Oct-2-enoyl-CoA -> Nicotinamide adenine dinucleotide + Octanoyl-CoA (n-C8:0CoA)  (cytosol)
   Genes: g.207006.CDS.820

2. acyl-CoA dehydrogenase (decanoyl-CoA), reversed
   trans-Dec-2-enoyl-CoA + proton + Nicotinamide adenine dinucleotide - reduced -> Decanoyl-CoA (n-C10:0CoA) + Nicotinamide adenine dinucleotide  (cytosol)
   Genes: g.207006.CDS.820

3. acyl-CoA dehydrogenase (dodecanoyl-CoA), reversed
   trans-Dodec-2-enoyl-CoA + proton + Nicotinamide adenine dinucleotide - reduced -> Dodecanoyl-CoA (n-C12:0CoA) + Nicotinamide adenine dinucleotide  (cytosol)
   Genes: g.207006.CDS.820

4. acyl-CoA dehydrogenase (tetradecanoyl-CoA), reversed
   proton + Nicotinamide adenine dinucleotide - reduced + trans-Tetradec-2-enoyl-CoA -> Nicotinamide adenine dinucleotide + Tetradecanoyl-CoA (n-C14:0CoA)  (cytosol)
   Genes: g.207006.CDS.820

5. fatty-acid--CoA ligase (tetradecanoate)
   ATP + Coenzyme A + tetradecanoate (n-C14:0) <-> AMP + Diphosphate + Tetradecanoyl-CoA (n-C14:0CoA)  (cytosol)
   Genes: g.207006.CDS.2089 or g.207006.CDS.1568 or g.207006.CDS.1816 or g.207006.CDS.841 or g.207006.CDS.1794 or g.207006.CDS.1163

6. acyl-CoA dehydrogenase (hexadecanoyl-CoA), irreversible
   proton + trans-Hexadec-2-enoyl-CoA + Nicotinamide adenine dinucleotide - reduced -> Nicotinamide adenine dinucleotide + Palmitoyl-CoA (n-C16:0CoA)  (cytosol)
   Genes: g.207006.CDS.820

7. fatty-acid--CoA ligase (hexadecanoate), EC 6.2.1.3
   ATP + Coenzyme A + Hexadecanoate (n-C16:0) <-> AMP + Palmitoyl-CoA (n-C16:0CoA) + Diphosphate  (cytosol)
   Genes: g.207006.CDS.1794 or g.207006.CDS.841 or g.207006.CDS.1163 or g.207006.CDS.1816 or g.207006.CDS.1568 or g.207006.CDS.2089

8. enoyl-[acyl-carrier-protein] reductase (NADH) (n-C12:1), EC 1.3.1.9
   proton + Nicotinamide adenine dinucleotide - reduced + trans-3-cis-5-dodecenoyl-[acyl-carrier protein] -> cis-dodec-5-enoyl-[acyl-carrier protein] (n-C12:1) + Nicotinamide adenine dinucleotide  (cytosol)

9. enoyl-[acyl-carrier-protein] reductase (NADH) (n-C16:1), EC 1.3.1.9
   proton + Nicotinamide adenine dinucleotide - reduced + trans-3-cis-9-palmitoleoyl-[acyl-carrier protein] -> cis-hexadec-9-enoyl-[acyl-carrier protein] (n-C16:1) + Nicotinamide adenine dinucleotide  (cytosol)

10. enoyl-[acyl-carrier-protein] reductase (NADH) (n-C18:1), EC 1.3.1.9
   proton + Nicotinamide adenine dinucleotide - reduced + trans-3-cis-11-vacceoyl-[acyl-carrier protein] -> Nicotinamide adenine dinucleotide + cis-octadec-11-enoyl-[acyl-carrier protein] (n-C18:1)  (cytosol)

11. Fatty-Acid- Coenzyme A Ligase (Hexadecenoate)
   ATP + Coenzyme A + Hexadecenoate (n-C16:1) <-> AMP + Hexadecenoyl-CoA (n-C16:1CoA) + Diphosphate  (cytosol)
   Genes: g.207006.CDS.1816 or g.207006.CDS.2089 or g.207006.CDS.1568 or g.207006.CDS.841 or g.207006.CDS.1794 or g.207006.CDS.1163

12. fatty-acid--CoA ligase (octadecanoate), EC 6.2.1.3
   ATP + Coenzyme A + octadecanoate (n-C18:0) <-> AMP + Diphosphate + Stearoyl-CoA (n-C18:0CoA)  (cytosol)
   Genes: g.207006.CDS.841 or g.207006.CDS.1163 or g.207006.CDS.1794 or g.207006.CDS.1816 or g.207006.CDS.2089 or g.207006.CDS.1568

13. fatty-acid--CoA ligase (octadecenoate)
   ATP + Coenzyme A + octadecenoate (n-C18:1) <-> AMP + Octadecenoyl-CoA (n-C18:1CoA) + Diphosphate  (cytosol)
   Genes: g.207006.CDS.2089 or g.207006.CDS.1568 or g.207006.CDS.1816 or g.207006.CDS.841 or g.207006.CDS.1794 or g.207006.CDS.1163

14. fatty-acid--CoA ligase (ANTEISO15)
   ATP + Coenzyme A + Fatty acid (Anteiso-C15:0) <-> fa4coa,Anteiso-C15:0 CoA Anteisopentadecanoyl-CoA + AMP + Diphosphate  (cytosol)
   Genes: g.207006.CDS.1816 or g.207006.CDS.2089 or g.207006.CDS.1568 or g.207006.CDS.841 or g.207006.CDS.1163 or g.207006.CDS.1794

15. fatty-acid--CoA ligase (ANTEISO17)
   ATP + Coenzyme A + Fatty acid (Anteiso-C17:0) <-> fa12coa,Anteiso-C17:0 CoA Anteisoheptadecanoyl-CoA + AMP + Diphosphate  (cytosol)
   Genes: g.207006.CDS.2089 or g.207006.CDS.1568 or g.207006.CDS.1816 or g.207006.CDS.1163 or g.207006.CDS.841 or g.207006.CDS.1794

16. fatty-acid--CoA ligase (ISO14)
   ATP + Coenzyme A + Fatty acid (Iso-C14:0) <-> AMP + fa1coa,Iso-C14:0 CoA Isotetradecanoyl-CoA + Diphosphate  (cytosol)
   Genes: g.207006.CDS.1816 or g.207006.CDS.2089 or g.207006.CDS.1568 or g.207006.CDS.1794 or g.207006.CDS.841 or g.207006.CDS.1163

17. fatty-acid--CoA ligase (ISO15)
   ATP + Coenzyme A + Fatty acid (Iso-C15:0) <-> AMP + fa3coa,Iso-C15:0 CoA Isopentadecanoyl-CoA + Diphosphate  (cytosol)
   Genes: g.207006.CDS.1163 or g.207006.CDS.841 or g.207006.CDS.1794 or g.207006.CDS.1568 or g.207006.CDS.2089 or g.207006.CDS.1816

18. fatty-acid--CoA ligase (ISO16)
   ATP + Coenzyme A + Fatty acid (iso-C16:0) <-> AMP + fa6coa,Iso-C16:0 CoA Isohexadecanoyl-CoA + Diphosphate  (cytosol)
   Genes: g.207006.CDS.1816 or g.207006.CDS.2089 or g.207006.CDS.1568 or g.207006.CDS.1163 or g.207006.CDS.841 or g.207006.CDS.1794

19. fatty-acid--CoA ligase (ISO17)
   ATP + Coenzyme A + Fatty acid (Iso-C17:0) <-> AMP + fa11coa, Iso-C17:0 CoA Isoheptadecanoyl-CoA + Diphosphate  (cytosol)
   Genes: g.207006.CDS.1816 or g.207006.CDS.1568 or g.207006.CDS.2089 or g.207006.CDS.841 or g.207006.CDS.1794 or g.207006.CDS.1163

20. 10-methyl-3-hydroxy-dodecanoyl-ACP hydro-lyase
   10-methyl-3-hydroxy-dodecanoyl-ACP -> 10-methyl-trans-dodec-2-enoyl-ACP + Water  (cytosol)
   Genes: unknown gene

21. 10mtddec2eACP[c][e]:nad[c]P+ oxidoreductase (A-specific)
   10-methyl-trans-dodec-2-enoyl-ACP + proton + Nicotinamide adenine dinucleotide phosphate - reduced -> 10-methyl-dodecanoyl-ACP + Nicotinamide adenine dinucleotide phosphate  (cytosol)
   Genes: unknown gene

22. 10-methyl-dodecanoyl-ACPmalonyl-[acyl-carrier-protein] C-acyltransferase (decarboxylating)
   10-methyl-dodecanoyl-ACP + proton + Malonyl-[acyl-carrier protein] -> 12-methyl-3-oxo-tetra-decanoyl-ACP + acyl carrier protein + carbon dioxide  (cytosol)
   Genes: unknown gene

23. 12-methyl-3-oxo-tetra-decanoyl-ACPNADP+ oxidoreductase
   12-methyl-3-oxo-tetra-decanoyl-ACP + proton + Nicotinamide adenine dinucleotide phosphate - reduced <-> 12-methyl-3-hydroxy-tetra-decanoyl-ACP + Nicotinamide adenine dinucleotide phosphate  (cytosol)
   Genes: unknown gene

24. 12-methyl-3-hydroxy-tetra-decanoyl-ACP hydro-lyase
   12-methyl-3-hydroxy-tetra-decanoyl-ACP -> 12-methyl-trans-tetra-dec-2-enoyl-ACP + Water  (cytosol)
   Genes: unknown gene

25. 12-methyl-trans-tetra-dec-2-enoyl-ACPNAD+ oxidoreductase (A-specific)
   12-methyl-trans-tetra-dec-2-enoyl-ACP + proton + Nicotinamide adenine dinucleotide - reduced -> 12-methyl-tetra-decanoyl-ACP + Nicotinamide adenine dinucleotide  (cytosol)
   Genes: unknown gene

26. 12-methyl-tetra-decanoyl-ACPmalonyl-[acyl-carrier-protein] C-acyltransferase (decarboxylating)
   12-methyl-tetra-decanoyl-ACP + proton + Malonyl-[acyl-carrier protein] -> 14-methyl-3-oxo-hexa-decanoyl-ACP + acyl carrier protein + carbon dioxide  (cytosol)
   Genes: unknown gene

27. 14-methyl-3-oxo-hexa-decanoyl-ACPNADP+ oxidoreductase
   14-methyl-3-oxo-hexa-decanoyl-ACP + proton + Nicotinamide adenine dinucleotide phosphate - reduced <-> 14-methyl-3-hydroxy-hexa-decanoyl-ACP + Nicotinamide adenine dinucleotide phosphate  (cytosol)
   Genes: unknown gene

28. 14-methyl-3-hydroxy-hexa-decanoyl-ACP hydro-lyase
   14-methyl-3-hydroxy-hexa-decanoyl-ACP -> 14-methyl-trans-hexa-dec-2-enoyl-ACP + Water  (cytosol)
   Genes: unknown gene

29. 14mtpalm2eACP[c][e]:nad[c]P+ oxidoreductase (A-specific)
   14-methyl-trans-hexa-dec-2-enoyl-ACP + proton + Nicotinamide adenine dinucleotide phosphate - reduced -> 14-methyl-hexa-decanoyl-ACP + Nicotinamide adenine dinucleotide phosphate  (cytosol)
   Genes: unknown gene

30. acyl-[acyl-carrier-protein] synthetase  (n-C18:0), EC 6.2.1.20
   acyl carrier protein + ATP + octadecanoate (n-C18:0) -> AMP + Octadecanoyl-ACP (n-C18:0ACP) + Diphosphate  (cytosol)

31. Fatty acid biosynthesis (n-C18:0), reversed
   7 acyl carrier protein + 7 carbon dioxide + 8 Water + 16 Nicotinamide adenine dinucleotide phosphate + Octadecanoyl-ACP (n-C18:0ACP) -> Acetoacetyl-ACP + 23 proton + 7 Malonyl-[acyl-carrier protein] + 16 Nicotinamide adenine dinucleotide phosphate - reduced  (cytosol)
   Genes: unknown gene

32. 11-methyl-dodecanoyl-ACPmalonyl-[acyl-carrier-protein] C-acyltransferase (decarboxylating)
   11-methyl-dodecanoyl-ACP + proton + Malonyl-[acyl-carrier protein] -> 13-methyl-3-oxo-tetra-decanoyl-ACP + acyl carrier protein + carbon dioxide  (cytosol)
   Genes: unknown gene

33. 13-methyl-3-oxo-tetra-decanoyl-ACPNADP+ oxidoreductase
   13-methyl-3-oxo-tetra-decanoyl-ACP + proton + Nicotinamide adenine dinucleotide phosphate - reduced <-> 13-methyl-3-hydroxy-tetra-decanoyl-ACP + Nicotinamide adenine dinucleotide phosphate  (cytosol)
   Genes: unknown gene

34. 13-methyl-3-hydroxy-tetra-decanoyl-ACP hydro-lyase
   13-methyl-3-hydroxy-tetra-decanoyl-ACP -> 13-methyl-trans-tetra-dec-2-enoyl-ACP + Water  (cytosol)
   Genes: unknown gene

35. 13-methyl-trans-tetra-dec-2-enoyl-ACPNAD+ oxidoreductase (A-specific)
   13-methyl-trans-tetra-dec-2-enoyl-ACP + proton + Nicotinamide adenine dinucleotide - reduced -> 13-methyl-tetra-decanoyl-ACP + Nicotinamide adenine dinucleotide  (cytosol)
   Genes: unknown gene

36. 13-methyl-tetra-decanoyl-ACPmalonyl-[acyl-carrier-protein] C-acyltransferase (decarboxylating)
   13-methyl-tetra-decanoyl-ACP + proton + Malonyl-[acyl-carrier protein] -> 15-methyl-3-oxo-hexa-decanoyl-ACP + acyl carrier protein + carbon dioxide  (cytosol)
   Genes: unknown gene

37. 15-methyl-3-oxo-hexa-decanoyl-ACPNADP+ oxidoreductase
   15-methyl-3-oxo-hexa-decanoyl-ACP + proton + Nicotinamide adenine dinucleotide phosphate - reduced <-> 15-methyl-3-hydroxy-hexa-decanoyl-ACP + Nicotinamide adenine dinucleotide phosphate  (cytosol)
   Genes: unknown gene

38. 15-methyl-3-hydroxy-hexa-decanoyl-ACP hydro-lyase
   15-methyl-3-hydroxy-hexa-decanoyl-ACP -> 15-methyl-trans-hexa-dec-2-enoyl-ACP + Water  (cytosol)
   Genes: unknown gene

39. 15mtpalm2eACP[c][e]:nad[c]P+ oxidoreductase (A-specific)
   15-methyl-trans-hexa-dec-2-enoyl-ACP + proton + Nicotinamide adenine dinucleotide phosphate - reduced -> 15-methyl-hexa-decanoyl-ACP + Nicotinamide adenine dinucleotide phosphate  (cytosol)
   Genes: unknown gene

40. acyl-[acyl-carrier-protein] synthetase  (n-C12:0), EC 6.2.1.
   acyl carrier protein + ATP + laurate -> AMP + Dodecanoyl-ACP (n-C12:0ACP) + Diphosphate  (cytosol)

41. 3-methylbutanoyl-ACPmalonyl-[acyl-carrier-protein] C-acyltransferase (decarboxylating)
   3-methylbutanoyl-ACP,isovaleryl-ACP + proton + Malonyl-[acyl-carrier protein] -> 5-methyl-3-oxo-hexanoyl-ACP + acyl carrier protein + carbon dioxide  (cytosol)
   Genes: unknown gene

42. 5-methyl-3-oxo-hexanoyl-ACPNADP+ oxidoreductase
   5-methyl-3-oxo-hexanoyl-ACP + proton + Nicotinamide adenine dinucleotide phosphate - reduced <-> 5-methyl-3-hydroxy-hexanoyl-ACP + Nicotinamide adenine dinucleotide phosphate  (cytosol)
   Genes: unknown gene

43. 5-methyl-3-hydroxy-hexanoyl-ACP hydro-lyase
   5-methyl-3-hydroxy-hexanoyl-ACP -> 5-methyl-trans-hex-2-enoyl-ACP + Water  (cytosol)
   Genes: unknown gene

44. 5mthex2eACP[c][e]:nad[c]P+ oxidoreductase (A-specific)
   5-methyl-trans-hex-2-enoyl-ACP + proton + Nicotinamide adenine dinucleotide phosphate - reduced -> 5-methyl-hexanoyl-ACP + Nicotinamide adenine dinucleotide phosphate  (cytosol)
   Genes: unknown gene

45. 5-methyl-hexanoyl-ACPmalonyl-[acyl-carrier-protein] C-acyltransferase (decarboxylating)
   5-methyl-hexanoyl-ACP + proton + Malonyl-[acyl-carrier protein] -> 7-methyl-3-oxo-octanoyl-ACP + acyl carrier protein + carbon dioxide  (cytosol)
   Genes: unknown gene

46. 7-methyl-3-oxo-octanoyl-ACPNADP+ oxidoreductase
   7-methyl-3-oxo-octanoyl-ACP + proton + Nicotinamide adenine dinucleotide phosphate - reduced <-> 7-methyl-3-hydroxy-octanoyl-ACP + Nicotinamide adenine dinucleotide phosphate  (cytosol)
   Genes: unknown gene

47. 7-methyl-3-hydroxy-octanoyl-ACP hydro-lyase
   7-methyl-3-hydroxy-octanoyl-ACP -> 7-methyl-trans-oct-2-enoyl-ACP + Water  (cytosol)
   Genes: unknown gene

48. 7mtoct2eACP[c][e]:nad[c]P+ oxidoreductase (A-specific)
   7-methyl-trans-oct-2-enoyl-ACP + proton + Nicotinamide adenine dinucleotide phosphate - reduced -> 7-methyl-octanoyl-ACP + Nicotinamide adenine dinucleotide phosphate  (cytosol)
   Genes: unknown gene

49. 7-methyl-octanoyl-ACPmalonyl-[acyl-carrier-protein] C-acyltransferase (decarboxylating)
   7-methyl-octanoyl-ACP + proton + Malonyl-[acyl-carrier protein] -> 9-methyl-3-oxo-decanoyl-ACP + acyl carrier protein + carbon dioxide  (cytosol)
   Genes: unknown gene

50. 9-methyl-3-oxo-decanoyl-ACPNADP+ oxidoreductase
   9-methyl-3-oxo-decanoyl-ACP + proton + Nicotinamide adenine dinucleotide phosphate - reduced <-> 9-methyl-3-hydroxy-decanoyl-ACP + Nicotinamide adenine dinucleotide phosphate  (cytosol)
   Genes: unknown gene

51. 9-methyl-3-hydroxy-decanoyl-ACP hydro-lyase
   9-methyl-3-hydroxy-decanoyl-ACP -> 9-methyl-trans-dec-2-enoyl-ACP + Water  (cytosol)
   Genes: unknown gene

52. 9-methyl-trans-dec-2-enoyl-ACPNAD+ oxidoreductase (A-specific)
   9-methyl-trans-dec-2-enoyl-ACP + proton + Nicotinamide adenine dinucleotide - reduced -> 9-methyl-decanoyl-ACP + Nicotinamide adenine dinucleotide  (cytosol)
   Genes: unknown gene

53. 9-methyl-decanoyl-ACPmalonyl-[acyl-carrier-protein] C-acyltransferase (decarboxylating)
   9-methyl-decanoyl-ACP + proton + Malonyl-[acyl-carrier protein] -> 11-methyl-3-oxo-dodecanoyl-ACP + acyl carrier protein + carbon dioxide  (cytosol)
   Genes: unknown gene

54. 11-methyl-3-oxo-dodecanoyl-ACPNADP+ oxidoreductase
   11-methyl-3-oxo-dodecanoyl-ACP + proton + Nicotinamide adenine dinucleotide phosphate - reduced <-> 11-methyl-3-hydroxy-dodecanoyl-ACP + Nicotinamide adenine dinucleotide phosphate  (cytosol)
   Genes: unknown gene

55. 11-methyl-3-hydroxy-dodecanoyl-ACP hydro-lyase
   11-methyl-3-hydroxy-dodecanoyl-ACP -> 11-methyl-trans-dodec-2-enoyl-ACP + Water  (cytosol)
   Genes: unknown gene

56. 11-methyl-trans-dodec-2-enoyl-ACPNAD+ oxidoreductase (A-specific)
   11-methyl-trans-dodec-2-enoyl-ACP + proton + Nicotinamide adenine dinucleotide - reduced -> 11-methyl-dodecanoyl-ACP + Nicotinamide adenine dinucleotide  (cytosol)
   Genes: unknown gene

57. 4-methyl-3-oxo-hexanoyl-ACPmalonyl-[acyl-carrier-protein] C-acyltransferase (decarboxylating)
   2-methylbutanoyl-ACP,2-methylbutyryl-ACP + proton + Malonyl-[acyl-carrier protein] -> 4-methyl-3-oxo-hexanoyl-ACP + acyl carrier protein + carbon dioxide  (cytosol)
   Genes: unknown gene

58. 4-methyl-3-oxo-hexanoyl-ACPNADP+ oxidoreductase
   4-methyl-3-oxo-hexanoyl-ACP + proton + Nicotinamide adenine dinucleotide phosphate - reduced <-> 4-methyl-3-hydroxy-hexanoyl-ACP + Nicotinamide adenine dinucleotide phosphate  (cytosol)
   Genes: unknown gene

59. 4-methyl-3-hydroxy-hexanoyl-ACP hydro-lyase
   4-methyl-3-hydroxy-hexanoyl-ACP -> 4-methyl-trans-hex-2-enoyl-ACP + Water  (cytosol)
   Genes: unknown gene

60. 4mthex2eACP[c][e]:nad[c]P+ oxidoreductase (A-specific)
   4-methyl-trans-hex-2-enoyl-ACP + proton + Nicotinamide adenine dinucleotide phosphate - reduced -> 4-methyl-hexanoyl-ACP + Nicotinamide adenine dinucleotide phosphate  (cytosol)
   Genes: unknown gene

61. 4-methyl-hexanoyl-ACPmalonyl-[acyl-carrier-protein] C-acyltransferase (decarboxylating)
   4-methyl-hexanoyl-ACP + proton + Malonyl-[acyl-carrier protein] -> 6-methyl-3-oxo-octanoyl-ACP + acyl carrier protein + carbon dioxide  (cytosol)
   Genes: unknown gene

62. 6-methyl-3-oxo-octanoyl-ACPNADP+ oxidoreductase
   6-methyl-3-oxo-octanoyl-ACP + proton + Nicotinamide adenine dinucleotide phosphate - reduced <-> 6-methyl-3-hydroxy-octanoyl-ACP + Nicotinamide adenine dinucleotide phosphate  (cytosol)
   Genes: unknown gene

63. 6-methyl-3-hydroxy-octanoyl-ACP hydro-lyase
   6-methyl-3-hydroxy-octanoyl-ACP -> 6-methyl-trans-oct-2-enoyl-ACP + Water  (cytosol)
   Genes: unknown gene

64. 6-methyl-trans-oct-2-enoyl-ACPNAD+ oxidoreductase (A-specific)
   6-methyl-trans-oct-2-enoyl-ACP + proton + Nicotinamide adenine dinucleotide - reduced -> 6-methyl-octanoyl-ACP + Nicotinamide adenine dinucleotide  (cytosol)
   Genes: unknown gene

65. 6-methyl-octanoyl-ACPmalonyl-[acyl-carrier-protein] C-acyltransferase (decarboxylating)
   6-methyl-octanoyl-ACP + proton + Malonyl-[acyl-carrier protein] -> 8-methyl-3-oxo-decanoyl-ACP + acyl carrier protein + carbon dioxide  (cytosol)
   Genes: unknown gene

66. 8-methyl-3-oxo-decanoyl-ACPNADP+ oxidoreductase
   8-methyl-3-oxo-decanoyl-ACP + proton + Nicotinamide adenine dinucleotide phosphate - reduced <-> 8-methyl-3-hydroxy-decanoyl-ACP + Nicotinamide adenine dinucleotide phosphate  (cytosol)
   Genes: unknown gene

67. 8-methyl-3-hydroxy-decanoyl-ACP hydro-lyase
   8-methyl-3-hydroxy-decanoyl-ACP -> 8-methyl-trans-dec-2-enoyl-ACP + Water  (cytosol)
   Genes: unknown gene

68. 8-methyl-trans-dec-2-enoyl-ACPNAD+ oxidoreductase (A-specific)
   8-methyl-trans-dec-2-enoyl-ACP + proton + Nicotinamide adenine dinucleotide - reduced -> 8-methyl-decanoyl-ACP + Nicotinamide adenine dinucleotide  (cytosol)
   Genes: unknown gene

69. 8-methyl-decanoyl-ACPmalonyl-[acyl-carrier-protein] C-acyltransferase (decarboxylating)
   8-methyl-decanoyl-ACP + proton + Malonyl-[acyl-carrier protein] -> 10-methyl-3-oxo-dodecanoyl-ACP + acyl carrier protein + carbon dioxide  (cytosol)
   Genes: unknown gene

70. 10-methyl-3-oxo-dodecanoyl-ACPNADP+ oxidoreductase
   10-methyl-3-oxo-dodecanoyl-ACP + proton + Nicotinamide adenine dinucleotide phosphate - reduced <-> 10-methyl-3-hydroxy-dodecanoyl-ACP + Nicotinamide adenine dinucleotide phosphate  (cytosol)
   Genes: unknown gene

Subsystem: Fatty acid synthesis